Pathway: Carbon metabolism - Callithrix jacchus (white-tufted-ear marmoset)
KEGG pathway cjc01200
Organism: Callithrix jacchus (white-tufted-ear marmoset) (Eukaryotes > Animals > Mammals > Primates)
Derived from the reference map by orthology, which does not show that the pathway is active here.
Class: Pathway map

Carbon metabolism is the most basic aspect of life. This map presents an overall view of central carbon metabolism, where the number of carbons is shown for each compound denoted by a circle, excluding a cofactor (CoA, CoM, THF, or THMPT) that is replaced by an asterisk. The map contains carbon utilization pathways of glycolysis (map00010), pentose phosphate pathway (map00030), and citrate cycle (map00020), and six known carbon fixation pathways (map00710 and map00720) as well as some pathways of methane metabolism (map00680). The six carbon fixation pathways are: (1) reductive pentose phosphate cycle (Calvin cycle) in plants and cyanobacteria that perform oxygenic photosynthesis, (2) reductive citrate cycle in photosynthetic green sulfur bacteria and some chemolithoautotrophs, (3) 3-hydroxypropionate bi-cycle in photosynthetic green nonsulfur bacteria, two variants of 4-hydroxybutyrate pathways in Crenarchaeota called (4) hydroxypropionate-hydroxybutyrate cycle and (5) dicarboxylate-hydroxybutyrate cycle, and (6) reductive acetyl-CoA pathway in methanogenic bacteria.

## Pentose phosphate pathway (Pentose phosphate cycle) (module M00004, complete in this genome)
(1) beta-D-Glucose 6-phosphate => D-Glucono-1,5-lactone 6-phosphate. beta-D-Glucose 6-phosphate + NADP+ <=> D-Glucono-1,5-lactone 6-phosphate + NADPH + H+ (R02736, EC 1.1.1.363, 1.1.1.49). Catalysed by glucose-6-phosphate 1-dehydrogenase: G6PD (100388810); hexose-6-phosphate dehydrogenase: H6PD (100386191). Alternatively: beta-D-Glucose 6-phosphate + NAD+ <=> D-Glucono-1,5-lactone 6-phosphate + NADH + H+ (R10907, EC 1.1.1.363). Catalysed by glucose-6-phosphate 1-dehydrogenase: G6PD.
(2) D-Glucono-1,5-lactone 6-phosphate => 6-Phospho-D-gluconate. D-Glucono-1,5-lactone 6-phosphate + H2O <=> 6-Phospho-D-gluconate (R02035, EC 3.1.1.31). Catalysed by 6-phosphogluconolactonase: PGLS (100403295); hexose-6-phosphate dehydrogenase: H6PD.
(3) 6-Phospho-D-gluconate => D-Ribulose 5-phosphate. 6-Phospho-D-gluconate + NADP+ <=> D-Ribulose 5-phosphate + CO2 + NADPH + H+ (R01528, EC 1.1.1.44). Catalysed by 6-phosphogluconate dehydrogenase: PGD (100401515). Alternatively: 6-Phospho-D-gluconate + NAD+ <=> D-Ribulose 5-phosphate + CO2 + NADH + H+ (R10221, EC 1.1.1.343). Catalysed by 6-phosphogluconate dehydrogenase: PGD.
(4) D-Ribulose 5-phosphate <=> D-Xylulose 5-phosphate (R01529, EC 5.1.3.1). Catalysed by ribulose-phosphate 3-epimerase: RPE (100400654).
(5) From the product of step 3: D-Ribulose 5-phosphate <=> D-Ribose 5-phosphate. D-Ribose 5-phosphate <=> D-Ribulose 5-phosphate (R01056, EC 5.3.1.6). Catalysed by ribose 5-phosphate isomerase A: RPIA (100393831).
(6) D-Ribose 5-phosphate + D-Xylulose 5-phosphate <=> Sedoheptulose 7-phosphate + D-Glyceraldehyde 3-phosphate. Sedoheptulose 7-phosphate + D-Glyceraldehyde 3-phosphate <=> D-Ribose 5-phosphate + D-Xylulose 5-phosphate (R01641, EC 2.2.1.1). Catalysed by transketolase: TKT (100396350), TKTL2 (100414355), TKTL1 (100414988).
(7) Sedoheptulose 7-phosphate + D-Glyceraldehyde 3-phosphate <=> D-Erythrose 4-phosphate + D-Fructose 6-phosphate (R08575, EC 2.2.1.2). Catalysed by transaldolase: TALDO1 (100404318).
(8) D-Erythrose 4-phosphate + D-Xylulose 5-phosphate <=> D-Fructose 6-phosphate + D-Glyceraldehyde 3-phosphate. D-Fructose 6-phosphate + D-Glyceraldehyde 3-phosphate <=> D-Erythrose 4-phosphate + D-Xylulose 5-phosphate (R01067, EC 2.2.1.1). Catalysed by transketolase: TKT, TKTL2, TKTL1.
(9) D-Fructose 6-phosphate <=> alpha-D-Glucose 6-phosphate. alpha-D-Glucose 6-phosphate <=> D-Fructose 6-phosphate (R13199, EC 5.3.1.9). Catalysed by glucose-6-phosphate isomerase: GPI (100399188).
(10) alpha-D-Glucose 6-phosphate <=> beta-D-Glucose 6-phosphate (R02739, EC 5.3.1.9). Catalysed by glucose-6-phosphate isomerase: GPI.

## Glycolysis (Embden-Meyerhof pathway), glucose => pyruvate (module M00001, complete in this genome)
(1) alpha-D-Glucose => alpha-D-Glucose 6-phosphate. ATP + alpha-D-Glucose <=> ADP + alpha-D-Glucose 6-phosphate (R01786, EC 2.7.1.1, 2.7.1.2). Catalysed by hexokinase: HKDC1 (100385141), HK2 (100396473), 100404624, HK1 (100413117), HK3 (100415061); glucokinase: GCK (100409392). Alternatively: alpha-D-Glucose + ADP <=> alpha-D-Glucose 6-phosphate + AMP (R09085, EC 2.7.1.147). Catalysed by ADP-dependent glucokinase: ADPGK (100385481).
(2) alpha-D-Glucose 6-phosphate <=> D-Fructose 6-phosphate. Reaction R13199 (GPI), as in step 9 of module M00004.
(3) D-Fructose 6-phosphate => D-Fructose 1,6-bisphosphate. ATP + D-Fructose 6-phosphate <=> ADP + D-Fructose 1,6-bisphosphate (R00756, EC 2.7.1.11). Catalysed by 6-phosphofructokinase 1: PFKL (100393627), PFKP (100403074), PFKM (100403092).
(4) D-Fructose 1,6-bisphosphate <=> Glycerone phosphate + D-Glyceraldehyde 3-phosphate (R01068, EC 4.1.2.13). Catalysed by fructose-bisphosphate aldolase, class I: ALDOB (100390438), ALDOC (100408520), 100895436, ALDOA (103796602).
(5) Glycerone phosphate <=> D-Glyceraldehyde 3-phosphate. D-Glyceraldehyde 3-phosphate <=> Glycerone phosphate (R01015, EC 5.3.1.1). Catalysed by triosephosphate isomerase (TIM): TPI1 (100408059).
(6) D-Glyceraldehyde 3-phosphate <=> 3-Phospho-D-glyceroyl phosphate. D-Glyceraldehyde 3-phosphate + Orthophosphate + NAD+ <=> 3-Phospho-D-glyceroyl phosphate + NADH + H+ (R01061, EC 1.2.1.12). Catalysed by glyceraldehyde 3-phosphate dehydrogenase (phosphorylating): 100388362, 100395119, 100395456, 100396994, 100404323, 100404960, GAPDH (100412621), 100414170, 108588250.
(7) 3-Phospho-D-glyceroyl phosphate <=> 3-Phospho-D-glycerate. ATP + 3-Phospho-D-glycerate <=> ADP + 3-Phospho-D-glyceroyl phosphate (R01512, EC 2.7.2.3). Catalysed by phosphoglycerate kinase: PGK1 (100392550), PGK2 (100394703), 100403775.
(8) 3-Phospho-D-glycerate <=> 2-Phospho-D-glycerate. 2-Phospho-D-glycerate <=> 3-Phospho-D-glycerate (R01518, EC 5.4.2.11). Catalysed by 2,3-bisphosphoglycerate-dependent phosphoglycerate mutase: PGAM1 (100400929), PGAM2 (100407214), 100413092.
(9) 2-Phospho-D-glycerate <=> Phosphoenolpyruvate. 2-Phospho-D-glycerate <=> Phosphoenolpyruvate + H2O (R00658, EC 4.2.1.11). Catalysed by enolase 1/2/3: ENO3 (100391942), 100398660, 100400153, ENO2 (100409160), ENO1 (100415373), 118145733; enolase 4: ENO4 (100393572).
(10) Phosphoenolpyruvate => Pyruvate. ATP + Pyruvate <=> ADP + Phosphoenolpyruvate (R00200, EC 2.7.1.40). Catalysed by pyruvate kinase: LOC100389879 (100389879), PKM (100412392); pyruvate kinase isozymes R/L: PKLR (100391903).

## Citrate cycle (TCA cycle, Krebs cycle) (module M00009, complete in this genome)
(1) Acetyl-CoA + Oxaloacetate <=> Citrate. Citrate + CoA <=> Acetyl-CoA + H2O + Oxaloacetate (R00351, EC 2.3.3.1). Catalysed by citrate synthase: CS (100413462).
(2) Citrate => Isocitrate. Citrate <=> cis-Aconitate + H2O (R01325, EC 4.2.1.3). Catalysed by aconitate hydratase: 100412501, ACO1 (100415290). Then: Isocitrate <=> cis-Aconitate + H2O (R01900, EC 4.2.1.3). Catalysed by aconitate hydratase: 100412501, ACO1. Alternatively: Citrate <=> Isocitrate (R01324, EC 4.2.1.3). Catalysed by aconitate hydratase: 100412501, ACO1.
(3) Isocitrate => 2-Oxoglutarate. Isocitrate + NADP+ <=> Oxalosuccinate + NADPH + H+ (R01899, EC 1.1.1.42). Catalysed by isocitrate dehydrogenase: IDH2 (100391590), IDH1 (100414768). Then: Oxalosuccinate <=> 2-Oxoglutarate + CO2 (R00268, EC 1.1.1.42). Catalysed by isocitrate dehydrogenase: IDH2, IDH1. Alternatively: Isocitrate + NADP+ <=> 2-Oxoglutarate + CO2 + NADPH + H+ (R00267, EC 1.1.1.42). Catalysed by isocitrate dehydrogenase: IDH2, IDH1. Alternatively: Isocitrate + NAD+ <=> 2-Oxoglutarate + CO2 + NADH + H+ (R00709, EC 1.1.1.41). Catalysed by isocitrate dehydrogenase (NAD+): IDH3B (100403538), IDH3G (100405727), IDH3A (100413152).
(4) 2-Oxoglutarate + Enzyme N6-(lipoyl)lysine => [Dihydrolipoyllysine-residue succinyltransferase] S-succinyldihydrolipoyllysine. 2-Oxoglutarate + Thiamin diphosphate <=> 3-Carboxy-1-hydroxypropyl-ThPP + CO2 (R00621, EC 1.2.4.2). Catalysed by 2-oxoglutarate dehydrogenase E1 component: OGDHL (100385269), OGDH (100386666). Then: 3-Carboxy-1-hydroxypropyl-ThPP + Enzyme N6-(lipoyl)lysine <=> [Dihydrolipoyllysine-residue succinyltransferase] S-succinyldihydrolipoyllysine + Thiamin diphosphate (R03316, EC 1.2.4.2). Catalysed by 2-oxoglutarate dehydrogenase E1 component: OGDHL, OGDH. Alternatively: 2-Oxoglutarate + Enzyme N6-(lipoyl)lysine <=> [Dihydrolipoyllysine-residue succinyltransferase] S-succinyldihydrolipoyllysine + CO2 (R01700, EC 1.2.4.2). Catalysed by 2-oxoglutarate dehydrogenase E1 component: OGDHL, OGDH.
(5) [Dihydrolipoyllysine-residue succinyltransferase] S-succinyldihydrolipoyllysine => Succinyl-CoA + Enzyme N6-(dihydrolipoyl)lysine. Succinyl-CoA + Enzyme N6-(dihydrolipoyl)lysine <=> CoA + [Dihydrolipoyllysine-residue succinyltransferase] S-succinyldihydrolipoyllysine (R02570, EC 2.3.1.61). Catalysed by 2-oxoglutarate dehydrogenase E2 component (dihydrolipoamide succinyltransferase): 100405938, DLST (100410726).
(6) Enzyme N6-(dihydrolipoyl)lysine => Enzyme N6-(lipoyl)lysine. Enzyme N6-(dihydrolipoyl)lysine + NAD+ <=> Enzyme N6-(lipoyl)lysine + NADH + H+ (R07618, EC 1.8.1.4). Catalysed by dihydrolipoyl dehydrogenase: DLD (100399824).
(7) Succinyl-CoA <=> Succinate. GTP + Succinate + CoA <=> GDP + Orthophosphate + Succinyl-CoA (R00432, EC 6.2.1.4). Catalysed by succinyl-CoA synthetase alpha subunit: SUCLG1 (100386944); succinyl-CoA synthetase beta subunit: SUCLG2 (100389121), SUCLA2 (100400096). Alternatively: ITP + Succinate + CoA <=> IDP + Orthophosphate + Succinyl-CoA (R00727, EC 6.2.1.4). Catalysed by succinyl-CoA synthetase alpha subunit: SUCLG1; succinyl-CoA synthetase beta subunit: SUCLG2, SUCLA2.
(8) Succinate <=> Fumarate. Quinone + Succinate <=> Hydroquinone + Fumarate (R02164, EC 1.3.5.1). Catalysed by succinate dehydrogenase (ubiquinone) flavoprotein subunit: SDHA (100400483); succinate dehydrogenase (ubiquinone) iron-sulfur subunit: SDHB (100403702); succinate dehydrogenase (ubiquinone) cytochrome b560 subunit: SDHC (100386976); succinate dehydrogenase (ubiquinone) membrane anchor subunit: SDHD (100413949), 103788262.
(9) Fumarate <=> (S)-Malate. (S)-Malate <=> Fumarate + H2O (R01082, EC 4.2.1.2). Catalysed by fumarate hydratase, class II: 100402453, FH (100404499).
(10) (S)-Malate <=> Oxaloacetate. (S)-Malate + NAD+ <=> Oxaloacetate + NADH + H+ (R00342, EC 1.1.1.37). Catalysed by malate dehydrogenase: 100388491, MDH1 (100402890); malate dehydrogenase: MDH2 (100407619).

## Glycine cleavage system (module M00621, complete in this genome)
(1) Glycine + Lipoylprotein <=> [Protein]-S8-aminomethyldihydrolipoyllysine + CO2 (R03425, EC 1.4.4.2). Catalysed by glycine cleavage system P protein (glycine dehydrogenase): GLDC (100388867).
(2) [Protein]-S8-aminomethyldihydrolipoyllysine + Tetrahydrofolate <=> Dihydrolipoylprotein + 5,10-Methylenetetrahydrofolate + Ammonia (R04125, EC 2.1.2.10). Catalysed by glycine cleavage system T protein (aminomethyltransferase): AMT (100394196).
(3) Dihydrolipoylprotein => Lipoylprotein. Dihydrolipoylprotein + NAD+ <=> Lipoylprotein + NADH + H+ (R03815, EC 1.8.1.4). Catalysed by dihydrolipoyl dehydrogenase: DLD.
(4) From the substrate of step 2: Glycine + Tetrahydrofolate => Ammonia + 5,10-Methylenetetrahydrofolate. Glycine + Tetrahydrofolate + NAD+ <=> 5,10-Methylenetetrahydrofolate + Ammonia + CO2 + NADH + H+ (R01221, EC 1.4.1.27). Catalysed by glycine cleavage system P protein (glycine dehydrogenase): GLDC; dihydrolipoyl dehydrogenase: DLD; glycine cleavage system T protein (aminomethyltransferase): AMT; glycine cleavage system H protein: GCSH (100388429), 100406768.

## Serine biosynthesis, glycerate-3P => serine (module M00020, complete in this genome)
(1) 3-Phospho-D-glycerate => 3-Phosphonooxypyruvate. 3-Phospho-D-glycerate + NAD+ <=> 3-Phosphonooxypyruvate + NADH + H+ (R01513, EC 1.1.1.95). Catalysed by D-3-phosphoglycerate dehydrogenase / 2-oxoglutarate reductase: PHGDH (100388777), 100412268, 118153689.
(2) 3-Phosphonooxypyruvate => O-Phospho-L-serine. O-Phospho-L-serine + 2-Oxoglutarate <=> 3-Phosphonooxypyruvate + L-Glutamate (R04173, EC 2.6.1.52). Catalysed by phosphoserine aminotransferase: PSAT1 (100402648).
(3) O-Phospho-L-serine => L-Serine. O-Phospho-L-serine + H2O <=> L-Serine + Orthophosphate (R00582, EC 3.1.3.3). Catalysed by phosphoserine phosphatase: PSPH (100386257).

## Propanoyl-CoA metabolism, propanoyl-CoA => succinyl-CoA (module M00741, complete in this genome)
(1) Propanoyl-CoA => (S)-Methylmalonyl-CoA. ATP + Propanoyl-CoA + HCO3- <=> ADP + Orthophosphate + (S)-Methylmalonyl-CoA (R01859, EC 6.4.1.3). Catalysed by propionyl-CoA carboxylase alpha subunit: PCCA (100412765); propionyl-CoA carboxylase beta subunit: PCCB (100397350).
(2) (S)-Methylmalonyl-CoA => (R)-Methylmalonyl-CoA. (R)-Methylmalonyl-CoA <=> (S)-Methylmalonyl-CoA (R02765, EC 5.1.99.1). Catalysed by methylmalonyl-CoA/ethylmalonyl-CoA epimerase: MCEE (100399370).
(3) (R)-Methylmalonyl-CoA <=> Succinyl-CoA (R00833, EC 5.4.99.2). Catalysed by methylmalonyl-CoA mutase: MMUT (100388313).

## Reductive pentose phosphate cycle (Calvin cycle) (module M00165, partly present)
(1) CO2 + D-Ribulose 1,5-bisphosphate => 3-Phospho-D-glycerate. Reaction R00024. No gene is listed for this step.
(2) 3-Phospho-D-glycerate <=> 3-Phospho-D-glyceroyl phosphate. Reaction R01512 (PGK1, PGK2, 100403775), as in step 7 of module M00001.
(3) 3-Phospho-D-glyceroyl phosphate <=> D-Glyceraldehyde 3-phosphate. Reaction R01061 (100388362, 100395119, 100395456, 100396994, 100404323, 100404960, GAPDH, 100414170, 108588250), as in step 6 of module M00001.
(4) D-Glyceraldehyde 3-phosphate <=> Glycerone phosphate. Reaction R01015 (TPI1), as in step 5 of module M00001.
(5) D-Glyceraldehyde 3-phosphate + Glycerone phosphate <=> D-Fructose 1,6-bisphosphate. Reaction R01068 (ALDOB, ALDOC, 100895436, ALDOA), as in step 4 of module M00001.
(6) D-Fructose 1,6-bisphosphate => D-Fructose 6-phosphate. D-Fructose 1,6-bisphosphate + H2O <=> D-Fructose 6-phosphate + Orthophosphate (R00762, EC 3.1.3.11). Catalysed by fructose-1,6-bisphosphatase I: FBP2 (100408581), FBP1 (100408949).
(7) D-Fructose 6-phosphate + D-Glyceraldehyde 3-phosphate <=> D-Erythrose 4-phosphate + D-Xylulose 5-phosphate. Reaction R01067 (TKT, TKTL2, TKTL1), as in step 8 of module M00004.
(8) D-Erythrose 4-phosphate + Glycerone phosphate => Sedoheptulose 1,7-bisphosphate. Sedoheptulose 1,7-bisphosphate <=> Glycerone phosphate + D-Erythrose 4-phosphate (R01829, EC 4.1.2.13). Catalysed by fructose-bisphosphate aldolase, class I: ALDOB, ALDOC, 100895436, ALDOA.
(9) From the product of step 7: D-Erythrose 4-phosphate + D-Fructose 6-phosphate <=> Sedoheptulose 7-phosphate + D-Glyceraldehyde 3-phosphate. Reaction R08575 (TALDO1), as in step 7 of module M00004.
(10) From the product of step 8: Sedoheptulose 1,7-bisphosphate => Sedoheptulose 7-phosphate. Reaction R01845. No gene is listed for this step.
(11) Sedoheptulose 7-phosphate + D-Glyceraldehyde 3-phosphate <=> D-Ribose 5-phosphate + D-Xylulose 5-phosphate. Reaction R01641 (TKT, TKTL2, TKTL1), as in step 6 of module M00004.
(12) D-Ribose 5-phosphate <=> D-Ribulose 5-phosphate. Reaction R01056 (RPIA), as in step 5 of module M00004.
(13) From the product of step 11: D-Xylulose 5-phosphate <=> D-Ribulose 5-phosphate. Reaction R01529 (RPE), as in step 4 of module M00004.
(14) D-Ribulose 5-phosphate => D-Ribulose 1,5-bisphosphate. Reaction R01523. No gene is listed for this step.

## Photorespiration (module M00532, partly present)
(1) D-Ribulose 1,5-bisphosphate => 2-Phosphoglycolate + 3-Phospho-D-glycerate. Reaction R03140. No gene is listed for this step.
(2) 2-Phosphoglycolate => Glycolate. 2-Phosphoglycolate + H2O <=> Glycolate + Orthophosphate (R01334, EC 3.1.3.18). Catalysed by phosphoglycolate phosphatase: PGP (100405176).
(3) Glycolate + Oxygen <=> Glyoxylate + Hydrogen peroxide (R00475, EC 1.1.3.15). Catalysed by (S)-2-hydroxy-acid oxidase: HAO2 (100404433), HAO1 (100408623).
(4) Hydrogen peroxide => Oxygen. 2 Hydrogen peroxide <=> Oxygen + 2 H2O (R00009, EC 1.11.1.6). Catalysed by catalase: CAT (100388372).
(5) From the product of step 3: Glyoxylate + L-Glutamate => 2-Oxoglutarate + Glycine. Glycine + 2-Oxoglutarate <=> Glyoxylate + L-Glutamate (R00372, EC 2.6.1.44). Catalysed by alanine-glyoxylate transaminase / (R)-3-amino-2-methylpropionate-pyruvate transaminase: AGXT2 (100403023); alanine-glyoxylate transaminase / serine-glyoxylate transaminase / serine-pyruvate transaminase: AGXT (100390388).
Alternative to step 5: Glyoxylate => Glycine. L-Alanine + Glyoxylate <=> Pyruvate + Glycine (R00369, EC 2.6.1.44). Catalysed by alanine-glyoxylate transaminase / (R)-3-amino-2-methylpropionate-pyruvate transaminase: AGXT2; alanine-glyoxylate transaminase / serine-glyoxylate transaminase / serine-pyruvate transaminase: AGXT.
(6) Glycine => L-Serine. 5,10-Methylenetetrahydrofolate + Glycine + H2O <=> Tetrahydrofolate + L-Serine (R00945, EC 2.1.2.1). Catalysed by glycine hydroxymethyltransferase: SHMT1 (100394364), SHMT2 (100398260).
(7) L-Serine + Glyoxylate <=> Hydroxypyruvate + Glycine (R00588, EC 2.6.1.45). Catalysed by alanine-glyoxylate transaminase / serine-glyoxylate transaminase / serine-pyruvate transaminase: AGXT.
(8) Hydroxypyruvate => D-Glycerate. Reaction R01388 or R01392. No gene is listed for this step.
(9) D-Glycerate => 3-Phospho-D-glycerate. Reaction R01514. No gene is listed for this step.
(10) From the product of step 7: Glycine => Ammonia. Reaction R01221 (GLDC, DLD, AMT, GCSH, 100406768), as in step 4 of module M00621.

## Malonate semialdehyde pathway, propanoyl-CoA => acetyl-CoA (module M00013, partly present)
(1) Propanoyl-CoA => Propenoyl-CoA. Electron-transferring flavoprotein + Propanoyl-CoA <=> Reduced electron-transferring flavoprotein + Propenoyl-CoA (R04432, EC 1.3.8.1). Catalysed by butyryl-CoA dehydrogenase: ACADS (100387870). Alternatively: Propanoyl-CoA + Oxygen <=> Propenoyl-CoA + Hydrogen peroxide (R12356, EC 1.3.3.6). Catalysed by acyl-CoA oxidase: ACOX3 (100394823), ACOX1 (100401745).
(2) Propenoyl-CoA => 3-Hydroxypropionyl-CoA. 3-Hydroxypropionyl-CoA <=> Propenoyl-CoA + H2O (R03045, EC 4.2.1.17). Catalysed by enoyl-CoA hydratase: ECHS1 (100390793).
(3) 3-Hydroxypropionyl-CoA => 3-Hydroxypropanoate. 3-Hydroxypropanoate + CoA <=> 3-Hydroxypropionyl-CoA + H2O (R03158, EC 3.1.2.4). Catalysed by 3-hydroxyisobutyryl-CoA hydrolase: HIBCH (100395583).
(4) 3-Hydroxypropanoate => 3-Oxopropanoate. Reaction R01608. No gene is listed for this step.
(5) 3-Oxopropanoate => Acetyl-CoA. 3-Oxopropanoate + CoA + NAD+ <=> Acetyl-CoA + CO2 + NADH + H+ (R00705, EC 1.2.1.18, 1.2.1.27). Catalysed by malonate-semialdehyde dehydrogenase (acetylating) / methylmalonate-semialdehyde dehydrogenase: ALDH6A1 (100399116). Alternatively: 3-Oxopropanoate + CoA + NADP+ <=> Acetyl-CoA + CO2 + NADPH + H+ (R00706, EC 1.2.1.18). Catalysed by malonate-semialdehyde dehydrogenase (acetylating) / methylmalonate-semialdehyde dehydrogenase: ALDH6A1.

## C4-dicarboxylic acid cycle, NAD - malic enzyme type (module M00171, partly present)
(1) Phosphoenolpyruvate => Oxaloacetate. Reaction R00345. No gene is listed for this step.
(2) Oxaloacetate <=> L-Aspartate. L-Aspartate + 2-Oxoglutarate <=> Oxaloacetate + L-Glutamate (R00355, EC 2.6.1.1). Catalysed by aspartate aminotransferase, cytoplasmic: GOT1L1 (100386102), GOT1 (100409421); aspartate aminotransferase, mitochondrial: GOT2 (100387939).
(3) L-Aspartate <=> Oxaloacetate. Reaction R00355 (GOT1L1, GOT1, GOT2), as in step 2 of module M00171.
(4) Oxaloacetate <=> (S)-Malate. Reaction R00342 (100388491, MDH1, MDH2), as in step 10 of module M00009.
(5) (S)-Malate <=> Pyruvate. (S)-Malate + NAD+ <=> Pyruvate + CO2 + NADH + H+ (R00214, EC 1.1.1.38). Catalysed by malate dehydrogenase (oxaloacetate-decarboxylating): ME2 (100408945).
(6) Pyruvate <=> L-Alanine. L-Alanine + 2-Oxoglutarate <=> Pyruvate + L-Glutamate (R00258, EC 2.6.1.2). Catalysed by alanine transaminase: GPT (100388878), GPT2 (100393388).
(7) L-Alanine <=> Pyruvate. Reaction R00258 (GPT, GPT2), as in step 6 of module M00171.
(8) Pyruvate => Phosphoenolpyruvate. Reaction R00206. No gene is listed for this step.

## Further reactions
Crotonoyl-CoA <=> (S)-3-Hydroxybutanoyl-CoA. (S)-3-Hydroxybutanoyl-CoA <=> Crotonoyl-CoA + H2O (R03026, EC 4.2.1.17). Catalysed by enoyl-CoA hydratase: ECHS1.
Acetoacetyl-CoA <=> Acetyl-CoA. 2 Acetyl-CoA <=> CoA + Acetoacetyl-CoA (R00238, EC 2.3.1.9). Catalysed by acetyl-CoA C-acetyltransferase: ACAT1 (100389935), ACAT2 (100410799).
(2S)-Ethylmalonyl-CoA <=> (2R)-Ethylmalonyl-CoA (R09979, EC 5.1.99.1). Catalysed by methylmalonyl-CoA/ethylmalonyl-CoA epimerase: MCEE.
Pyruvate => Oxaloacetate. ATP + Pyruvate + HCO3- <=> ADP + Orthophosphate + Oxaloacetate (R00344, EC 6.4.1.1). Catalysed by pyruvate carboxylase: PC (100401792).
D-Glycerate => 2-Phospho-D-glycerate. D-Glycerate + ATP <=> 2-Phospho-D-glycerate + ADP (R08572, EC 2.7.1.165). Catalysed by glycerate 2-kinase: GLYCTK (100389119).
Acetate => Acetyl-CoA. ATP + Acetate + CoA <=> AMP + Diphosphate + Acetyl-CoA (R00235, EC 6.2.1.1). Catalysed by acetyl-CoA synthetase: ACSS2 (100411267), ACSS1 (100411403).
Glycerone => Glycerone phosphate. ATP + Glycerone <=> ADP + Glycerone phosphate (R01011, EC 2.7.1.29). Catalysed by triose/dihydroxyacetone kinase / FAD-AMP lyase (cyclizing): TKFC (100415031).
(S)-Malate <=> Pyruvate + CO2. (S)-Malate + NADP+ <=> Pyruvate + CO2 + NADPH + H+ (R00216, EC 1.1.1.40). Catalysed by malate dehydrogenase (oxaloacetate-decarboxylating)(NADP+): 100403069, ME1 (100407892), ME3 (100410493).
D-Ribose 5-phosphate <=> 5-Phospho-alpha-D-ribose 1-diphosphate. ATP + D-Ribose 5-phosphate <=> AMP + 5-Phospho-alpha-D-ribose 1-diphosphate (R01049, EC 2.7.6.1). Catalysed by ribose-phosphate pyrophosphokinase: PRPS2 (100397749), PRPS1 (100406823), PRPS1L1 (100408058).
2-Oxoglutarate <=> L-Glutamate. L-Glutamate + NADP+ + H2O <=> 2-Oxoglutarate + Ammonia + NADPH + H+ (R00248, EC 1.4.1.3). Catalysed by glutamate dehydrogenase (NAD(P)+): GLUD1 (100404206).
Pyruvate => Acetyl-CoA. Pyruvate + CoA + NAD+ <=> Acetyl-CoA + CO2 + NADH + H+ (R00209, EC 1.2.1.104). Catalysed by pyruvate dehydrogenase E1 component subunit alpha: PDHA1 (100400144), PDHA2 (100403644); pyruvate dehydrogenase E1 component subunit beta: 100397634, PDHB (100403745); dihydrolipoyl dehydrogenase: DLD; pyruvate dehydrogenase E2 component (dihydrolipoyllysine-residue acetyltransferase): DLAT (100412039).
Butanoyl-CoA => Crotonoyl-CoA. Butanoyl-CoA + FAD <=> FADH2 + Crotonoyl-CoA (R01175, EC 1.3.3.6, 1.3.8.1). Catalysed by acyl-CoA oxidase: ACOX3, ACOX1; butyryl-CoA dehydrogenase: ACADS.
2-Oxoglutarate => Succinyl-CoA. 2-Oxoglutarate + CoA + NAD+ <=> Succinyl-CoA + CO2 + NADH + H+ (R08549, EC 1.2.1.105). Catalysed by 2-oxoglutarate dehydrogenase E1 component: OGDHL, OGDH; dihydrolipoyl dehydrogenase: DLD; 2-oxoglutarate dehydrogenase E2 component (dihydrolipoamide succinyltransferase): 100405938, DLST.
alpha-D-Glucose 6-phosphate <=> beta-D-Fructose 6-phosphate (R02740, EC 5.3.1.9). Catalysed by glucose-6-phosphate isomerase: GPI.
L-Serine => Ammonia + Pyruvate. L-Serine <=> Pyruvate + Ammonia (R00220, EC 4.3.1.17, 4.3.1.19). Catalysed by L-serine/L-threonine ammonia-lyase: SDS (100394521), SDSL (100414307).
Ammonia => Carbamoyl phosphate. 2 ATP + Ammonia + CO2 + H2O <=> 2 ADP + Orthophosphate + Carbamoyl phosphate (R00149, EC 6.3.4.16). Catalysed by carbamoyl-phosphate synthase (ammonia): CPS1 (100402602).
D-Gluconic acid => 6-Phospho-D-gluconate. ATP + D-Gluconic acid <=> ADP + 6-Phospho-D-gluconate (R01737, EC 2.7.1.12). Catalysed by gluconokinase: IDNK (100395625).
Formaldehyde => Formate. S-Formylglutathione + H2O <=> Formate + Glutathione (R00527, EC 3.1.2.12). Catalysed by S-formylglutathione hydrolase: ESD (100401927).
Formaldehyde => Formate. S-(Hydroxymethyl)glutathione + NAD+ <=> S-Formylglutathione + NADH + H+ (R06983, EC 1.1.1.284). Catalysed by S-(hydroxymethyl)glutathione dehydrogenase / alcohol dehydrogenase: ADH5 (100395052), 100411335.
D-Glucono-1,5-lactone => D-Gluconic acid. D-Glucono-1,5-lactone + H2O <=> D-Gluconic acid (R01519, EC 3.1.1.17). Catalysed by gluconolactonase: RGN (100414860).

## Modules complete in this genome
Serine biosynthesis, glycerate-3P => serine (M00020)
Citrate cycle, first carbon oxidation, oxaloacetate => 2-oxoglutarate (M00010)
Citrate cycle, second carbon oxidation, 2-oxoglutarate => oxaloacetate (M00011)
Glycolysis, core module involving three-carbon compounds (M00002)
Pentose phosphate pathway (Pentose phosphate cycle) (M00004)
PRPP biosynthesis, ribose-5P => PRPP (M00005)
Pentose phosphate pathway, oxidative phase, glucose-6P => ribulose-5P (M00006)
Glycolysis (Embden-Meyerhof pathway), glucose => pyruvate (M00001)
Pentose phosphate pathway, non-oxidative phase, fructose-6P => ribose-5P (M00007)
Citrate cycle (TCA cycle, Krebs cycle) (M00009)
Propanoyl-CoA metabolism, propanoyl-CoA => succinyl-CoA (M00741)
Glycine cleavage system (M00621)
Pyruvate oxidation, pyruvate => acetyl-CoA (M00307)
